F3M07 (sirno/niche_expansion_data): Carbohydrates and related molecules
Organism: an organism or community that the file does not name
6 reactions and 3 genes.
The model file names no subsystems; reactions are grouped by the subsystem or pathway that their identifiers have in BiGG, VMH, KEGG or MetaCyc, so a group may be only a fragment of its pathway.

1. Aldehyde dehydrogenase  propanal  NAD
   H2O + NAD+ + Propanal → 2 H+ + NADH + Propionate (n-C3:0)  (cytosol)
   Genes: SEED_fig_6666666_304739_peg_1706

2. Aldehyde dehydrogenase  aminoacetaldehyde  NAD
   H2O + NAD+ + Aminoacetaldehyde → Glycine + H+ + NADH  (cytosol)
   Genes: SEED_fig_6666666_304739_peg_1706

3. FORAMD, EC 3.5.1.49
   H2O + Formamide → Formate + Ammonium  (cytosol)
   Genes: SEED_fig_6666666_304739_peg_1882

4. Glyoxalate carboligase, EC 4.1.1.47
   2 Glyoxylate + H+ → CO2 + 2 Hydroxy 3 oxopropanoate  (cytosol)

5. 2 hydroxy 3 oxopropionate reductase  NAD, EC 1.1.1, 1.1.1.60
   (R)-Glycerate + NAD+ ⇌ H+ + NADH + 2 Hydroxy 3 oxopropanoate  (cytosol)
   Genes: SEED_fig_6666666_304739_peg_2412

6. Salicin 6 phosphate glucohydrolase, EC 3.2.1.86
   H2O + Salicin 6-phosphate → D-Glucose 6-phosphate + 2 Hydroxymethyl phenol  (cytosol)